Phenylpropanoid biosynthesis in Bacillus cellulosilyticus (strain ATCC 21833 / DSM 2522 / FERM P-1141 / JCM 9156 / N-4)
Subsystem of Path2Models BMID000000141870, a genome-scale metabolic model of Bacillus cellulosilyticus (strain ATCC 21833 / DSM 2522 / FERM P-1141 / JCM 9156 / N-4). It holds 5 reactions and 4 genes.
The model assigns no subsystems; reactions are grouped by the KEGG pathway of their KEGG reaction, so a group may be only a fragment of its pathway. Arrows are two-way because the pipeline did not curate directions.

- 4-hydroxycinnamyl alcohol <=> p-hydroxyphenyl lignin in the intracellular. Donor:hydrogen-peroxide oxidoreductase (EC 1.11.1.21, 1.11.1.7), encoded by Bcell_0468.
- coniferol <=> guaiacyl lignin in the intracellular. Donor:hydrogen-peroxide oxidoreductase (EC 1.11.1.21, 1.11.1.7), encoded by Bcell_0468.
- sinapyl alcohol <=> syringal lignin in the intracellular. Donor:hydrogen-peroxide oxidoreductase (EC 1.11.1.21, 1.11.1.7), encoded by Bcell_0468.
- H2O + cis-beta-D-glucosyl-2-hydroxycinnamate <=> cis-2-coumarate + D-glucopyranose in the intracellular. beta-D-Glucosyl-2-coumarinate glucohydrolase (EC 3.2.1.21), encoded by Bcell_0282 or Bcell_0705 or Bcell_4264.
- H2O + coumarin <=> H(+) + cis-2-coumarate in the intracellular. R04999, no gene assigned.